Arachidonic acid metabolism in Homo sapiens
Subsystem of blankName (saracardoso/Metabolic_Models), a genome-scale metabolic model of Homo sapiens. It holds 118 reactions and 107 genes.

reaction | equation | compartment | EC | gene rule | PMID
MAR00931 | arachidonate + H+ + NADPH + O2 → 7-HETE + H2O + NADP+ | cytosol | 1.14.14.1 | CYP3A43 or CYP2D6 or CYP3A5 or CYP2C18 or CYP2E1 or CYP2J2 or CYP19A1 or CYP1B1 or CYP2C9 or CYP2C8 or CYP1A1 or CYP1A2 or CYP4B1 or CYP2U1 or CYP3A4 or CYP3A7 or CYP2C19 or CYP2S1 or CYP4F11 or CYP4Z1 or CYP4F12 or CYP4X1 or CYP4F8 or CYP2B6 or CYP2F1 or CYP2A13 or CYP2A7 or CYP2A6 or CYP3A7-CYP3A51P | -
MAR00932 | arachidonate + H+ + NADPH + O2 → 8-HETE + H2O + NADP+ | cytosol | 1.14.14.1 | CYP3A43 or CYP2D6 or CYP3A5 or CYP2C18 or CYP2E1 or CYP2J2 or CYP19A1 or CYP1B1 or CYP2C9 or CYP2C8 or CYP1A1 or CYP1A2 or CYP4B1 or CYP2U1 or CYP3A4 or CYP3A7 or CYP2C19 or CYP2S1 or CYP4F11 or CYP4Z1 or CYP4F12 or CYP4X1 or CYP4F8 or CYP2B6 or CYP2F1 or CYP2A13 or CYP2A7 or CYP2A6 or CYP3A7-CYP3A51P | -
MAR00933 | arachidonate + H+ + NADPH + O2 → 9-HETE + H2O + NADP+ | cytosol | 1.14.14.1 | CYP3A43 or CYP2D6 or CYP3A5 or CYP2C18 or CYP2E1 or CYP2J2 or CYP19A1 or CYP1B1 or CYP2C9 or CYP2C8 or CYP1A1 or CYP1A2 or CYP4B1 or CYP2U1 or CYP3A4 or CYP3A7 or CYP2C19 or CYP2S1 or CYP4F11 or CYP4Z1 or CYP4F12 or CYP4X1 or CYP4F8 or CYP2B6 or CYP2F1 or CYP2A13 or CYP2A7 or CYP2A6 or CYP3A7-CYP3A51P | -
MAR00934 | arachidonate + H+ + NADPH + O2 → 10-HETE + H2O + NADP+ | cytosol | 1.14.14.1 | CYP3A43 or CYP2D6 or CYP3A5 or CYP2C18 or CYP2E1 or CYP2J2 or CYP19A1 or CYP1B1 or CYP2C9 or CYP2C8 or CYP1A1 or CYP1A2 or CYP4B1 or CYP2U1 or CYP3A4 or CYP3A7 or CYP2C19 or CYP2S1 or CYP4F11 or CYP4Z1 or CYP4F12 or CYP4X1 or CYP4F8 or CYP2B6 or CYP2F1 or CYP2A13 or CYP2A7 or CYP2A6 or CYP3A7-CYP3A51P | -
MAR00935 | arachidonate + H+ + NADPH + O2 → 11-HETE + H2O + NADP+ | cytosol | 1.14.14.1 | CYP3A43 or CYP2D6 or CYP3A5 or CYP2C18 or CYP2E1 or CYP2J2 or CYP19A1 or CYP1B1 or CYP2C9 or CYP2C8 or CYP1A1 or CYP1A2 or CYP4B1 or CYP2U1 or CYP3A4 or CYP3A7 or CYP2C19 or CYP2S1 or CYP4F11 or CYP4Z1 or CYP4F12 or CYP4X1 or CYP4F8 or CYP2B6 or CYP2F1 or CYP2A13 or CYP2A7 or CYP2A6 or CYP3A7-CYP3A51P | -
MAR00936 | arachidonate + H+ + NADPH + O2 → 13-HETE + H2O + NADP+ | cytosol | 1.14.14.1 | CYP3A43 or CYP2D6 or CYP3A5 or CYP2C18 or CYP2E1 or CYP2J2 or CYP19A1 or CYP1B1 or CYP2C9 or CYP2C8 or CYP1A1 or CYP1A2 or CYP4B1 or CYP2U1 or CYP3A4 or CYP3A7 or CYP2C19 or CYP2S1 or CYP4F11 or CYP4Z1 or CYP4F12 or CYP4X1 or CYP4F8 or CYP2B6 or CYP2F1 or CYP2A13 or CYP2A7 or CYP2A6 or CYP3A7-CYP3A51P | -
MAR00937 | arachidonate + H+ + NADPH + O2 → 16(R)-HETE + H2O + NADP+ | cytosol | 1.14.14.1 | CYP3A43 or CYP2D6 or CYP3A5 or CYP2C18 or CYP2E1 or CYP2J2 or CYP19A1 or CYP1B1 or CYP2C9 or CYP2C8 or CYP1A1 or CYP1A2 or CYP4B1 or CYP2U1 or CYP3A4 or CYP3A7 or CYP2C19 or CYP2S1 or CYP4F11 or CYP4Z1 or CYP4F12 or CYP4X1 or CYP4F8 or CYP2B6 or CYP2F1 or CYP2A13 or CYP2A7 or CYP2A6 | -
MAR00938 | arachidonate + H+ + NADPH + O2 → 17-HETE + H2O + NADP+ | cytosol | 1.14.14.1 | CYP3A43 or CYP2D6 or CYP3A5 or CYP2C18 or CYP2E1 or CYP2J2 or CYP19A1 or CYP1B1 or CYP2C9 or CYP2C8 or CYP1A1 or CYP1A2 or CYP4B1 or CYP2U1 or CYP3A4 or CYP3A7 or CYP2C19 or CYP2S1 or CYP4F11 or CYP4Z1 or CYP4F12 or CYP4X1 or CYP4F8 or CYP2B6 or CYP2F1 or CYP2A13 or CYP2A7 or CYP2A6 or CYP3A7-CYP3A51P | -
MAR00939 | arachidonate + H+ + NADPH + O2 → 18-HETE + H2O + NADP+ | cytosol | 1.14.14.1 | CYP3A43 or CYP2D6 or CYP3A5 or CYP2C18 or CYP2E1 or CYP2J2 or CYP19A1 or CYP1B1 or CYP2C9 or CYP2C8 or CYP1A1 or CYP1A2 or CYP4B1 or CYP2U1 or CYP3A4 or CYP3A7 or CYP2C19 or CYP2S1 or CYP4F11 or CYP4Z1 or CYP4F12 or CYP4X1 or CYP4F8 or CYP2B6 or CYP2F1 or CYP2A13 or CYP2A7 or CYP2A6 or CYP3A7-CYP3A51P | -
MAR00940 | arachidonate + H+ + NADPH + O2 → 19(S)-HETE + H2O + NADP+ | cytosol | 1.14.14.1 | CYP3A43 or CYP2D6 or CYP3A5 or CYP2C18 or CYP2E1 or CYP2J2 or CYP19A1 or CYP1B1 or CYP2C9 or CYP2C8 or CYP1A1 or CYP1A2 or CYP4B1 or CYP2U1 or CYP3A4 or CYP3A7 or CYP2C19 or CYP2S1 or CYP4F11 or CYP4Z1 or CYP4F12 or CYP4X1 or CYP4F8 or CYP2B6 or CYP2F1 or CYP2A13 or CYP2A7 or CYP2A6 | -
MAR00941 | arachidonate + H+ + NADPH + O2 → 20-hydroxy-arachidonate + H2O + NADP+ | cytosol | 1.14.15.3 | CYP4A22 or CYP4A11 | - Closed in the default model.
MAR00942 | arachidonate + H+ + NADPH + O2 → 5,6-EET + H2O + NADP+ | cytosol | 1.14.14.1 | CYP3A43 or CYP2D6 or CYP3A5 or CYP2C18 or CYP2E1 or CYP2J2 or CYP19A1 or CYP1B1 or CYP2C9 or CYP2C8 or CYP1A1 or CYP1A2 or CYP4B1 or CYP2U1 or CYP3A4 or CYP3A7 or CYP2C19 or CYP2S1 or CYP4F11 or CYP4Z1 or CYP4F12 or CYP4X1 or CYP4F8 or CYP2B6 or CYP2F1 or CYP2A13 or CYP2A7 or CYP2A6 | - Closed in the default model.
MAR00945 | 5,6-EET + H2O → 5,6-DHET | cytosol | 3.3.2.9, 3.3.2.10 | EPHX2 or EPHX1 | -
MAR00943 | arachidonate + FADH2 + O2 → 5,6-EET + FAD + H2O | cytosol | 1.14.14.1 | CYP3A43 or CYP2D6 or CYP3A5 or CYP2C18 or CYP2E1 or CYP2J2 or CYP19A1 or CYP1B1 or CYP2C9 or CYP2C8 or CYP1A1 or CYP1A2 or CYP4B1 or CYP2U1 or CYP3A4 or CYP3A7 or CYP2C19 or CYP2S1 or CYP4F11 or CYP4Z1 or CYP4F12 or CYP4X1 or CYP4F8 or CYP2B6 or CYP2F1 or CYP2A13 or CYP2A7 or CYP2A6 or CYP3A7-CYP3A51P | 8651708
MAR00944 | arachidonate + FADH2 + O2 → 5,6-EET + FAD + H2O | endoplasmic reticulum | 1.14.14.1 | CYP3A43 or CYP2D6 or CYP3A5 or CYP2C18 or CYP2E1 or CYP2J2 or CYP19A1 or CYP1B1 or CYP2C9 or CYP2C8 or CYP1A1 or CYP1A2 or CYP4B1 or CYP2U1 or CYP3A4 or CYP3A7 or CYP2C19 or CYP2S1 or CYP4F11 or CYP4Z1 or CYP4F12 or CYP4X1 or CYP4F8 or CYP2B6 or CYP2F1 or CYP2A13 or CYP2A7 or CYP2A6 or CYP3A7-CYP3A51P | 8651708
MAR00946 | arachidonate + H+ + NADPH + O2 → 8,9-EET + H2O + NADP+ | cytosol | 1.14.14.1 | CYP3A43 or CYP2D6 or CYP3A5 or CYP2C18 or CYP2E1 or CYP2J2 or CYP19A1 or CYP1B1 or CYP2C9 or CYP2C8 or CYP1A1 or CYP1A2 or CYP4B1 or CYP2U1 or CYP3A4 or CYP3A7 or CYP2C19 or CYP2S1 or CYP4F11 or CYP4Z1 or CYP4F12 or CYP4X1 or CYP4F8 or CYP2B6 or CYP2F1 or CYP2A13 or CYP2A7 or CYP2A6 | - Closed in the default model.
MAR00949 | 8,9-EET + H2O → 8,9-DHET | cytosol | 3.3.2.9, 3.3.2.10 | EPHX2 or EPHX1 | -
MAR00947 | arachidonate + FADH2 + O2 → 8,9-EET + FAD + H2O | cytosol | 1.14.14.1 | CYP3A43 or CYP2D6 or CYP3A5 or CYP2C18 or CYP2E1 or CYP2J2 or CYP19A1 or CYP1B1 or CYP2C9 or CYP2C8 or CYP1A1 or CYP1A2 or CYP4B1 or CYP2U1 or CYP3A4 or CYP3A7 or CYP2C19 or CYP2S1 or CYP4F11 or CYP4Z1 or CYP4F12 or CYP4X1 or CYP4F8 or CYP2B6 or CYP2F1 or CYP2A13 or CYP2A7 or CYP2A6 or CYP3A7-CYP3A51P | 8651708
MAR00948 | arachidonate + FADH2 + O2 → 8,9-EET + FAD + H2O | endoplasmic reticulum | 1.14.14.1 | CYP3A43 or CYP2D6 or CYP3A5 or CYP2C18 or CYP2E1 or CYP2J2 or CYP19A1 or CYP1B1 or CYP2C9 or CYP2C8 or CYP1A1 or CYP1A2 or CYP4B1 or CYP2U1 or CYP3A4 or CYP3A7 or CYP2C19 or CYP2S1 or CYP4F11 or CYP4Z1 or CYP4F12 or CYP4X1 or CYP4F8 or CYP2B6 or CYP2F1 or CYP2A13 or CYP2A7 or CYP2A6 or CYP3A7-CYP3A51P | 8651708
MAR00950 | arachidonate + H+ + NADPH + O2 → 11,12-EET + H2O + NADP+ | cytosol | 1.14.14.1 | CYP3A43 or CYP2D6 or CYP3A5 or CYP2C18 or CYP2E1 or CYP2J2 or CYP19A1 or CYP1B1 or CYP2C9 or CYP2C8 or CYP1A1 or CYP1A2 or CYP4B1 or CYP2U1 or CYP3A4 or CYP3A7 or CYP2C19 or CYP2S1 or CYP4F11 or CYP4Z1 or CYP4F12 or CYP4X1 or CYP4F8 or CYP2B6 or CYP2F1 or CYP2A13 or CYP2A7 or CYP2A6 | - Closed in the default model.
MAR00953 | 11,12-EET + H2O → 11,12-DHET | cytosol | 3.3.2.9, 3.3.2.10 | EPHX2 or EPHX1 | -
MAR01065 | 11,12-EET + ATP + CoA + 2 H2O + NAD+ + O2 → 9,10-epoxy-(6Z,12Z)-octadecadienoic acid + acetyl-CoA + AMP + H2O2 + NADH + PPi | cytosol | 1.1.1.35, 1.3.3.6, 2.3.1.154, 2.3.1.16, 3.1.2.2, 4.2.1.17, 5.1.99.4, 6.2.1.- | ACAA1 or HSD17B10 or HADHA or ACOX3 or ACOT7 or ACOT8 or ACOT2 or ECHS1 or SLC27A1 or HSD17B4 or BAAT or HADHB or HADH or SLC27A2 or SLC27A3 or AASDH or ACOX1 or ACSF2 or SLC27A4 or ACAA2 or ACSF3 or ACOT4 or ACOT1 or AMACR | -
MAR01066 | 9,10-epoxy-(6Z,12Z)-octadecadienoic acid + ATP + CoA + 2 H2O + NAD+ + O2 → 7,8-epoxy-(4Z,10Z)-hexadecadienoic acid + acetyl-CoA + AMP + 2 H+ + H2O2 + NADH + PPi | cytosol | 1.1.1.35, 1.3.3.6, 2.3.1.154, 2.3.1.16, 3.1.2.2, 4.2.1.17, 5.1.99.4, 6.2.1.- | ACAA1 or HSD17B10 or HADHA or ACOX3 or ACOT7 or ACOT8 or ACOT2 or ECHS1 or SLC27A1 or HSD17B4 or BAAT or HADHB or HADH or SLC27A2 or SLC27A3 or AASDH or ACOX1 or ACSF2 or SLC27A4 or ACAA2 or ACSF3 or ACOT4 or ACOT1 or AMACR | -
MAR01067 | 7,8-epoxy-(4Z,10Z)-hexadecadienoic acid + ATP + CoA + 2 H2O + NAD+ + O2 → 5,6-epoxy-(8Z)-tetradecenoic acid + acetyl-CoA + AMP + H2O2 + NADH + PPi | cytosol | 1.1.1.35, 1.3.3.6, 2.3.1.154, 2.3.1.16, 3.1.2.2, 4.2.1.17, 5.1.99.4, 6.2.1.- | ACAA1 or HSD17B10 or HADHA or ACOX3 or ACOT7 or ACOT8 or ACOT2 or ECHS1 or SLC27A1 or HSD17B4 or BAAT or HADHB or HADH or SLC27A2 or SLC27A3 or AASDH or ACOX1 or ACSF2 or SLC27A4 or ACAA2 or ACSF3 or ACOT4 or ACOT1 or AMACR | -
MAR00951 | arachidonate + FADH2 + O2 → 11,12-EET + FAD + H2O | cytosol | 1.14.14.1 | CYP3A43 or CYP2D6 or CYP3A5 or CYP2C18 or CYP2E1 or CYP2J2 or CYP19A1 or CYP1B1 or CYP2C9 or CYP2C8 or CYP1A1 or CYP1A2 or CYP4B1 or CYP2U1 or CYP3A4 or CYP3A7 or CYP2C19 or CYP2S1 or CYP4F11 or CYP4Z1 or CYP4F12 or CYP4X1 or CYP4F8 or CYP2B6 or CYP2F1 or CYP2A13 or CYP2A7 or CYP2A6 or CYP3A7-CYP3A51P | 8651708
MAR00954 | arachidonate + H+ + NADPH + O2 → 14,15-EET + H2O + NADP+ | cytosol | 1.14.14.1 | CYP3A43 or CYP2D6 or CYP3A5 or CYP2C18 or CYP2E1 or CYP2J2 or CYP19A1 or CYP1B1 or CYP2C9 or CYP2C8 or CYP1A1 or CYP1A2 or CYP4B1 or CYP2U1 or CYP3A4 or CYP3A7 or CYP2C19 or CYP2S1 or CYP4F11 or CYP4Z1 or CYP4F12 or CYP4X1 or CYP4F8 or CYP2B6 or CYP2F1 or CYP2A13 or CYP2A7 or CYP2A6 | - Closed in the default model.
MAR00957 | 14,15-EET + H2O → 14,15-DHET | cytosol | 3.3.2.9, 3.3.2.10 | EPHX2 or EPHX1 | -
MAR01068 | 14,15-EET + ATP + CoA + 2 H2O + NAD+ + O2 → 12,13-epoxy-(6Z,9Z)-octadecadienoic acid + acetyl-CoA + AMP + H2O2 + NADH + PPi | cytosol | 1.1.1.35, 1.3.3.6, 2.3.1.154, 2.3.1.16, 3.1.2.2, 4.2.1.17, 5.1.99.4, 6.2.1.- | ACAA1 or HSD17B10 or HADHA or ACOX3 or ACOT7 or ACOT8 or ACOT2 or ECHS1 or SLC27A1 or HSD17B4 or BAAT or HADHB or HADH or SLC27A2 or SLC27A3 or AASDH or ACOX1 or ACSF2 or SLC27A4 or ACAA2 or ACSF3 or ACOT4 or ACOT1 or AMACR | -
MAR01069 | 12,13-epoxy-(6Z,9Z)-octadecadienoic acid + ATP + CoA + 2 H2O + NAD+ + O2 → 10,11-epoxy-(4Z,7Z)-hexadecadienoic acid + acetyl-CoA + AMP + 2 H+ + H2O2 + NADH + PPi | cytosol | 1.1.1.35, 1.3.3.6, 2.3.1.154, 2.3.1.16, 3.1.2.2, 4.2.1.17, 5.1.99.4, 6.2.1.- | ACAA1 or HSD17B10 or HADHA or ACOX3 or ACOT7 or ACOT8 or ACOT2 or ECHS1 or SLC27A1 or HSD17B4 or BAAT or HADHB or HADH or SLC27A2 or SLC27A3 or AASDH or ACOX1 or ACSF2 or SLC27A4 or ACAA2 or ACSF3 or ACOT4 or ACOT1 or AMACR | -
MAR01070 | 10,11-epoxy-(4Z,7Z)-hexadecadienoic acid + ATP + CoA + H+ + 2 H2O + NAD+ + O2 → 8,9-epoxy-(5Z)-tetradecenoic acid + acetyl-CoA + AMP + H2O2 + NADH + PPi | cytosol | 1.1.1.35, 1.3.3.6, 2.3.1.154, 2.3.1.16, 3.1.2.2, 4.2.1.17, 5.1.99.4, 6.2.1.- | ACAA1 or HSD17B10 or HADHA or ACOX3 or ACOT7 or ACOT8 or ACOT2 or ECHS1 or SLC27A1 or HSD17B4 or BAAT or HADHB or HADH or SLC27A2 or SLC27A3 or AASDH or ACOX1 or ACSF2 or SLC27A4 or ACAA2 or ACSF3 or ACOT4 or ACOT1 or AMACR | -
MAR00955 | arachidonate + FADH2 + O2 → 14,15-EET + FAD + H2O | cytosol | 1.14.14.1 | CYP3A43 or CYP2D6 or CYP3A5 or CYP2C18 or CYP2E1 or CYP2J2 or CYP19A1 or CYP1B1 or CYP2C9 or CYP2C8 or CYP1A1 or CYP1A2 or CYP4B1 or CYP2U1 or CYP3A4 or CYP3A7 or CYP2C19 or CYP2S1 or CYP4F11 or CYP4Z1 or CYP4F12 or CYP4X1 or CYP4F8 or CYP2B6 or CYP2F1 or CYP2A13 or CYP2A7 or CYP2A6 or CYP3A7-CYP3A51P | 8651708
MAR00956 | arachidonate + FADH2 + O2 → 14,15-EET + FAD + H2O | endoplasmic reticulum | 1.14.14.1 | CYP3A43 or CYP2D6 or CYP3A5 or CYP2C18 or CYP2E1 or CYP2J2 or CYP19A1 or CYP1B1 or CYP2C9 or CYP2C8 or CYP1A1 or CYP1A2 or CYP4B1 or CYP2U1 or CYP3A4 or CYP3A7 or CYP2C19 or CYP2S1 or CYP4F11 or CYP4Z1 or CYP4F12 or CYP4X1 or CYP4F8 or CYP2B6 or CYP2F1 or CYP2A13 or CYP2A7 or CYP2A6 or CYP3A7-CYP3A51P | 8651708
MAR00958 | arachidonate + O2 → 5(S)-HPETE | cytosol | 1.13.11.34 | ALOX5 | 3118366, 3164719, 3006030
MAR00959 | 5(S)-HPETE → H2O + leukotriene A4 | cytosol | 1.13.11.34 | ALOX5 | 3164719, 3118366, 3006030
MAR00960 | 5(S)-HPETE + 2 GSH → 5(S)-HETE + GSSG + H2O | cytosol | 1.11.1.9 | GPX7 or PRDX6 or GPX8 or GPX4 or GPX2 or GPX6 or GPX3 or GPX5 or GPX1 | - Closed in the default model.
MAR00961 | 5(S)-HETE + 2 H+ + O2 → H2O + leukotriene B4 | cytosol | 1.13.11.31 | ALOX12 | 1326548, 7929234
Carbonyl Reductase (NADPH) | leukotriene B4 + NADP+ ⇌ 5-oxo-12-HETE + H+ + NADPH | cytosol | 1.1.1.184 | CBR1 or CBR3 | 1326548, 7929234
MAR00979 | 5-oxo-12-HETE ⇌ 5-oxo-6-trans-LTB4 | cytosol | - | - | 1326548, 7929234
Leukotriene-B4 20-Monooxygenase | H+ + leukotriene B4 + NADPH + O2 → 5,12,20-TriHETE + H2O + NADP+ | cytosol | 1.14.13.30 | - | 10224163, 2377602, 9837935
MAR00969 | 5(S)-HETE + H+ + NADPH + O2 → 20-hydroxy-5S-HETE + H2O + NADP+ | cytosol | 1.14.13.30 | CYP4F11 or CYP4F22 or CYP4F2 or CYP4F8 or CYP4F3 | 7929234, 1326548
MAR00971 | 5(S)-HETE + 2 H+ + O2 → 5,15-DiHETE + H2O | cytosol | 1.13.11.34 | ALOX5 | 1326548, 7929234
MAR00973 | 5(S)-HETE + NADP+ → 5-oxo-ETE + H+ + NADPH | cytosol | 1.1.1.184 | DHRS4 or CBR1 or CBR3 | 1326548, 7929234 Closed in the default model.
MAR00976 | 5-oxo-ETE + 2 H+ + O2 → 5-oxo-12-HETE + H2O | cytosol | 1.13.11.31 | ALOX12 | 7929234, 1326548 Closed in the default model.
Arachidonate 12-Lipoxygenase | 2 5-oxo-ETE + O2 → 2 5-oxo-12-HETE | cytosol | 1.13.11.31 | ALOX12 | 1326548, 7929234 Closed in the default model.
MAR00963 | 5(S)-HPETE + 2 GSH → 5(S)-HETE + GSSG + H2O | mitochondria | 1.11.1.9 | GPX7 or PRDX6 or GPX8 or GPX4 or GPX2 or GPX6 or GPX3 or GPX5 or GPX1 | -
MAR00964 | 5(S)-HETE + 2 H+ + O2 → H2O + leukotriene B4 | mitochondria | 1.13.11.31 | ALOX12 | 1326548, 7929234 Closed in the default model.
Carbonyl Reductase (NADPH) | leukotriene B4 + NADP+ ⇌ H+ + NADPH + 5-oxo-12-HETE | mitochondria | 1.1.1.184 | DHRS4 | 1326548, 7929234
Carbonyl Reductase (NADPH) | 5(S)-HETE + NADP+ ⇌ H+ + NADPH + 5-oxo-ETE | mitochondria | 1.1.1.184 | DHRS4 | 1326548, 7929234
Arachidonate 12-Lipoxygenase | O2 + 2 5-oxo-ETE → 2 5-oxo-12-HETE | mitochondria | 1.13.11.31 | - | 1326548, 7929234
MAR00967 | 5(S)-HETE + 2 H+ + O2 → H2O + leukotriene B4 | endoplasmic reticulum | 1.13.11.31 | ALOX12 | 1326548, 7929234 Closed in the default model.
MAR00980 | 5,12-DiHETE + NADP+ → 5-oxo-12-HETE + H+ + NADPH | cytosol | 1.1.1.184 | DHRS4 or CBR1 or CBR3 | 7929234, 1326548 Closed in the default model.
MAR00981 | 5,12-DiHETE + H+ + NADPH + O2 → 5,12,20-TriHETE + H2O + NADP+ | cytosol | 1.14.13.30 | CYP4F11 or CYP4F22 or CYP4F2 or CYP4F8 or CYP4F3 | 9837935, 2377602, 10224163 Closed in the default model.
MAR00983 | arachidonate + O2 → 15(S)-HPETE | cytosol | 1.13.11.33 | ALOX15 or ALOX15B | -
MAR00991 | 15(S)-HPETE ⇌ 15H-11,12-EETA | cytosol | 1.14.14.1 | CYP3A43 or CYP2D6 or CYP3A5 or CYP2C18 or CYP2E1 or CYP2J2 or CYP19A1 or CYP1B1 or CYP2C9 or CYP2C8 or CYP1A1 or CYP1A2 or CYP4B1 or CYP2U1 or CYP3A4 or CYP3A7 or CYP2C19 or CYP2S1 or CYP4F11 or CYP4Z1 or CYP4F12 or CYP4X1 or CYP4F8 or CYP2B6 or CYP2F1 or CYP2A13 or CYP2A7 or CYP2A6 | -
MAR00992 | 11,12,15-THETA ⇌ 15H-11,12-EETA + H2O | cytosol | 1.14.14.1 | CYP3A43 or CYP2D6 or CYP3A5 or CYP2C18 or CYP2E1 or CYP2J2 or CYP19A1 or CYP1B1 or CYP2C9 or CYP2C8 or CYP1A1 or CYP1A2 or CYP4B1 or CYP2U1 or CYP3A4 or CYP3A7 or CYP2C19 or CYP2S1 or CYP4F11 or CYP4Z1 or CYP4F12 or CYP4X1 or CYP4F8 or CYP2B6 or CYP2F1 or CYP2A13 or CYP2A7 or CYP2A6 | -
MAR00993 | 11h-14,15-EETA ⇌ 15(S)-HPETE | cytosol | 1.14.14.1 | CYP3A43 or CYP2D6 or CYP3A5 or CYP2C18 or CYP2E1 or CYP2J2 or CYP19A1 or CYP1B1 or CYP2C9 or CYP2C8 or CYP1A1 or CYP1A2 or CYP4B1 or CYP2U1 or CYP3A4 or CYP3A7 or CYP2C19 or CYP2S1 or CYP4F11 or CYP4Z1 or CYP4F12 or CYP4X1 or CYP4F8 or CYP2B6 or CYP2F1 or CYP2A13 or CYP2A7 or CYP2A6 | -
MAR01010 | 14,15-DiHETE ⇌ 15(S)-HPETE | cytosol | 1.13.11.31 | ALOX12 | 10224163
MAR01015 | 15(S)-HPETE + O2 → 5,6-epoxytetraene + H2O2 | cytosol | 1.13.11.34 | ALOX5 | 9870464, 11323741 Closed in the default model.
MAR01020 | 5,6-epoxytetraene + H2O → lipoxin B4 | cytosol | 3.3.2.9, 3.3.2.10 | EPHX2 or EPHX1 | 11323741, 9870464 Closed in the default model.
MAR01025 | 5,6-epoxytetraene + H2O → lipoxin A4 | cytosol | 3.3.2.9, 3.3.2.10 | EPHX2 or EPHX1 | 9870464, 11323741 Closed in the default model.
MAR00985 | arachidonate + O2 → 15(S)-HPETE | nucleus | 1.13.11.33 | ALOX15 or ALOX15B | -
MAR01011 | 14,15-DiHETE ⇌ 15(S)-HPETE | nucleus | 1.13.11.31 | ALOX12 | 10224163
MAR01016 | 15(S)-HPETE + O2 → 5,6-epoxytetraene + H2O2 | nucleus | 1.13.11.34 | ALOX5 | 9870464, 11323741 Closed in the default model.
MAR01021 | 5,6-epoxytetraene + H2O ⇌ lipoxin B4 | nucleus | 3.3.2.9, 3.3.2.10 | EPHX2 or EPHX1 | 11323741, 9870464
MAR01026 | 5,6-epoxytetraene + H2O ⇌ lipoxin A4 | nucleus | 3.3.2.9, 3.3.2.10 | EPHX2 or EPHX1 | 9870464, 11323741
MAR00986 | arachidonate + O2 → 15(S)-HPETE | endoplasmic reticulum | 1.13.11.33 | ALOX15 or ALOX15B | -
MAR01017 | 15(S)-HPETE + O2 → 5,6-epoxytetraene + H2O2 | endoplasmic reticulum | 1.13.11.34 | ALOX5 | 9870464, 11323741
MAR01022 | 5,6-epoxytetraene + H2O ⇌ lipoxin B4 | endoplasmic reticulum | 3.3.2.9, 3.3.2.10 | EPHX2 or EPHX1 | 11323741, 9870464
MAR01027 | 5,6-epoxytetraene + H2O ⇌ lipoxin A4 | endoplasmic reticulum | 3.3.2.9, 3.3.2.10 | EPHX2 or EPHX1 | 9870464, 11323741
MAR00994 | 11,14,15-THETA ⇌ 11h-14,15-EETA + H2O | cytosol | 1.14.14.1 | CYP3A43 or CYP2D6 or CYP3A5 or CYP2C18 or CYP2E1 or CYP2J2 or CYP19A1 or CYP1B1 or CYP2C9 or CYP2C8 or CYP1A1 or CYP1A2 or CYP4B1 or CYP2U1 or CYP3A4 or CYP3A7 or CYP2C19 or CYP2S1 or CYP4F11 or CYP4Z1 or CYP4F12 or CYP4X1 or CYP4F8 or CYP2B6 or CYP2F1 or CYP2A13 or CYP2A7 or CYP2A6 | -
MAR00995 | arachidonate + H+ + NADPH + O2 → 15(R)-HETE + H2O + NADP+ | cytosol | 1.14.99.1 | PTGS2 or PTGS1 | -
MAR00998 | 15(R)-HETE + O2 → (5S,6S)-epoxy-(15R)-hydroxy-ETE + H2O | cytosol | 1.13.11.34 | ALOX5 | 11323741, 11323741, 9870464
MAR01002 | (5S,6S)-epoxy-(15R)-hydroxy-ETE + H2O ⇌ 15-epi-lipoxin A4 | cytosol | 3.3.2.9, 3.3.2.10 | EPHX2 or EPHX1 | 11323741, 9870464, 11323741
MAR01006 | (5S,6S)-epoxy-(15R)-hydroxy-ETE + H2O ⇌ 15-epi-lipoxin B4 | cytosol | 3.3.2.9, 3.3.2.10 | EPHX2 or EPHX1 | 11323741, 11323741, 9870464
MAR00997 | arachidonate + H+ + NADPH + O2 → 15(R)-HETE + H2O + NADP+ | endoplasmic reticulum | 1.14.99.1 | PTGS2 or PTGS1 | -
MAR01000 | 15(R)-HETE + O2 → (5S,6S)-epoxy-(15R)-hydroxy-ETE + H2O | endoplasmic reticulum | 1.13.11.34 | ALOX5 | 11323741, 11323741, 9870464
MAR01004 | (5S,6S)-epoxy-(15R)-hydroxy-ETE + H2O ⇌ 15-epi-lipoxin A4 | endoplasmic reticulum | 3.3.2.9, 3.3.2.10 | EPHX2 or EPHX1 | 11323741, 9870464, 11323741
MAR01008 | (5S,6S)-epoxy-(15R)-hydroxy-ETE + H2O ⇌ 15-epi-lipoxin B4 | endoplasmic reticulum | 3.3.2.9, 3.3.2.10 | EPHX2 or EPHX1 | 11323741, 11323741, 9870464
MAR01013 | 14,15-DiHETE + 2 H+ + O2 → H2O + lipoxin B4 | cytosol | 1.13.11.34 | ALOX5 | 9870464, 11323741 Closed in the default model.
MAR01014 | 14,15-DiHETE + 2 H+ + O2 → H2O + lipoxin B4 | nucleus | 1.13.11.34 | ALOX5 | 9870464, 11323741
MAR01029 | arachidonate + O2 → 12(S)-HPETE | cytosol | 1.13.11.31 | ALOX12 | -
MAR01037 | 12(S)-HPETE + 2 GSH → 12(S)-HETE + GSSG + H2O | cytosol | 1.13.11.31 | ALOX12 | -
MAR01040 | 12(S)-HETE + NADP+ → 12-oxoETE + H+ + NADPH | cytosol | - | - | -
MAR01071 | 12(S)-HETE + H+ + NADPH + O2 → 12,20-diHETE + H2O + NADP+ | cytosol | 1.14.13.30 | CYP4F11 or CYP4F22 or CYP4F2 or CYP4F8 or CYP4F3 | 3040745
MAR01073 | 12(S)-HETE + 2 H+ + O2 → 11,12-dihydroxy-(5E,7E,9E,14Z)-eicosatetraenoate + H2O | cytosol | 1.13.11.31 | ALOX12 | -
MAR01074 | 12(S)-HETE + H+ + NADH ⇌ 12-hetre + NAD+ | cytosol | 1.3.1.- | PTGR1 or HSD17B12 or TECRL | -
MAR01075 | 12(S)-HETE + 2 H+ + O2 → H2O + leukotriene B4 | cytosol | 1.13.11.34 | ALOX5 | 9837935, 2377602, 10224163 Closed in the default model.
MAR01041 | 12(S)-HPETE ⇌ hepoxilin B3 | cytosol | 5.4.4.- | - | -
MAR01042 | H2O + hepoxilin B3 ⇌ trioxilin B3 | cytosol | - | - | -
MAR01043 | 12(S)-HPETE ⇌ hepoxilin A3 | cytosol | 1.11.1.9 | GPX7 or PRDX6 or GPX8 or GPX4 or GPX2 or GPX6 or GPX3 or GPX5 or GPX1 | 9837935, 3942774, 2377602, 10224163
MAR01050 | GSH + hepoxilin A3 ⇌ hepoxilin A3-c | cytosol | 2.5.1.18 | MGST1 or GSTO2 or GSTP1 or MGST2 or GSTT2 or GSTZ1 or GSTT2B or GSTM1 or GSTM5 or GSTM3 or MGST3 or PTGES or GSTO1 or HPGDS or GSTM4 or GSTA4 or GSTA3 or GSTA5 or GSTK1 or GSTM2 or GSTA1 or GSTA2 | 9755286
MAR01055 | H2O + hepoxilin A3 ⇌ trioxilin A3 | cytosol | 3.3.2.9, 3.3.2.10 | EPHX2 or EPHX1 | 3942774
MAR01059 | H+ + hepoxilin A3 + NADPH + O2 → 20-OH-hepoxilin A3 + H2O + NADP+ | cytosol | 1.14.13.30 | CYP4F11 or CYP4F22 or CYP4F2 or CYP4F8 or CYP4F3 | 9837935, 2377602, 10224163
MAR01030 | arachidonate + O2 → 12(S)-HPETE | extracellular | 1.13.11.31 | ALOX12 | - Closed in the default model.
MAR01045 | 12(S)-HPETE ⇌ hepoxilin A3 | extracellular | 1.11.1.9 | GPX7 or PRDX6 or GPX8 or GPX4 or GPX2 or GPX6 or GPX3 or GPX5 or GPX1 | 9837935, 3942774, 2377602, 10224163
MAR01033 | arachidonate + O2 → 12(S)-HPETE | endoplasmic reticulum | 1.13.11.31 | ALOX12 | -
MAR01039 | 12(S)-HPETE + 2 GSH → 12(S)-HETE + GSSG + H2O | endoplasmic reticulum | 1.13.11.31 | ALOX12 | -
MAR01072 | 12(S)-HETE + H+ + NADPH + O2 → 12,20-diHETE + H2O + NADP+ | endoplasmic reticulum | 1.14.13.30 | CYP4F11 or CYP4F22 or CYP4F2 or CYP4F8 or CYP4F3 | 3040745
MAR01077 | 12(S)-HETE + 2 H+ + O2 → H2O + leukotriene B4 | endoplasmic reticulum | 1.13.11.34 | ALOX5 | 9837935, 2377602, 10224163 Closed in the default model.
MAR01049 | 12(S)-HPETE ⇌ hepoxilin A3 | endoplasmic reticulum | 1.11.1.9 | GPX7 or PRDX6 or GPX8 or GPX4 or GPX2 or GPX6 or GPX3 or GPX5 or GPX1 | 9837935, 3942774, 2377602, 10224163
MAR01057 | H2O + hepoxilin A3 ⇌ trioxilin A3 | endoplasmic reticulum | 3.3.2.9, 3.3.2.10 | EPHX2 or EPHX1 | 3942774
MAR01061 | H+ + hepoxilin A3 + NADPH + O2 → 20-OH-hepoxilin A3 + H2O + NADP+ | endoplasmic reticulum | 1.14.13.30 | CYP4F11 or CYP4F22 or CYP4F2 or CYP4F8 or CYP4F3 | 9837935, 2377602, 10224163
MAR01062 | arachidonate + O2 → 8(S)-HPETE | cytosol | 1.13.11.31 | ALOX12 | -
MAR01063 | 8(S)-HPETE + 2 GSH → 8(S)-HETE + GSSG + H2O | cytosol | 1.13.11.31 | ALOX12 | -
MAR01064 | arachidonate + O2 → (11R)-HPETE | cytosol | 1.13.11.31 | ALOX12 | -
MAR03015 | arachidonyl-CoA + H2O → arachidonate + CoA + H+ | peroxisome | 3.1.2.2, 3.1.2.22 | ACOT7 or ACOT2 or PPT1 or BAAT or ACOT4 or ACOT1 or ACOT6 or PPT2 or EGFL8 | 10092594, 6151837 Closed in the default model.
MAR00987 | arachidonate + O2 → 15(S)-HPETE | peroxisome | 1.13.11.33 | ALOX15 or ALOX15B | -
MAR01018 | 15(S)-HPETE + O2 → 5,6-epoxytetraene + H2O2 | peroxisome | 1.13.11.34 | ALOX5 | 9870464, 11323741
MAR01023 | 5,6-epoxytetraene + H2O ⇌ lipoxin B4 | peroxisome | 3.3.2.9, 3.3.2.10 | EPHX2 or EPHX1 | 11323741, 9870464
MAR01028 | 5,6-epoxytetraene + H2O ⇌ lipoxin A4 | peroxisome | 3.3.2.9, 3.3.2.10 | EPHX2 or EPHX1 | 9870464, 11323741
MAR00996 | arachidonate + H+ + NADPH + O2 → 15(R)-HETE + H2O + NADP+ | peroxisome | 1.14.99.1 | PTGS2 or PTGS1 | -
MAR00999 | 15(R)-HETE + O2 → (5S,6S)-epoxy-(15R)-hydroxy-ETE + H2O | peroxisome | 1.13.11.34 | ALOX5 | 11323741, 11323741, 9870464
MAR01003 | (5S,6S)-epoxy-(15R)-hydroxy-ETE + H2O ⇌ 15-epi-lipoxin A4 | peroxisome | 3.3.2.9, 3.3.2.10 | EPHX2 or EPHX1 | 11323741, 9870464, 11323741
MAR01007 | (5S,6S)-epoxy-(15R)-hydroxy-ETE + H2O ⇌ 15-epi-lipoxin B4 | peroxisome | 3.3.2.9, 3.3.2.10 | EPHX2 or EPHX1 | 11323741, 11323741, 9870464
MAR01034 | arachidonate + O2 → 12(S)-HPETE | peroxisome | 1.13.11.31 | ALOX12 | -
MAR01048 | 12(S)-HPETE ⇌ hepoxilin A3 | peroxisome | 1.11.1.9 | GPX7 or PRDX6 or GPX8 or GPX4 or GPX2 or GPX6 or GPX3 or GPX5 or GPX1 | 9837935, 3942774, 2377602, 10224163
MAR01054 | GSH + hepoxilin A3 ⇌ hepoxilin A3-c | peroxisome | 2.5.1.18 | MGST1 or GSTO2 or GSTP1 or MGST2 or GSTT2 or GSTZ1 or GSTT2B or GSTM1 or GSTM5 or GSTM3 or MGST3 or PTGES or GSTO1 or HPGDS or GSTM4 or GSTA4 or GSTA3 or GSTA5 or GSTK1 or GSTM2 or GSTA1 or GSTA2 | 9755286
MAR01058 | H2O + hepoxilin A3 ⇌ trioxilin A3 | peroxisome | 3.3.2.9, 3.3.2.10 | EPHX2 or EPHX1 | 3942774

Genes: CYP3A43, CYP2D6, CYP3A5, CYP2C18, CYP2E1, CYP2J2, CYP19A1, CYP1B1, CYP2C9, CYP2C8, CYP1A1, CYP1A2, CYP4B1, CYP2U1, CYP3A4, CYP3A7, CYP2C19, CYP2S1, CYP4F11, CYP4Z1, CYP4F12, CYP4X1, CYP4F8, CYP2B6, CYP2F1, CYP2A13, CYP2A7, CYP2A6, CYP3A7-CYP3A51P, CYP4A22, CYP4A11, EPHX2, EPHX1, ALOX5, GPX7, PRDX6, GPX8, GPX4, GPX2, GPX6, GPX3, GPX5, GPX1, ALOX12, CYP4F22, CYP4F2, CYP4F3, DHRS4, CBR1, CBR3, ALOX15, ALOX15B, PTGS2, PTGS1, MGST1, GSTO2, GSTP1, MGST2, GSTT2, GSTZ1, GSTT2B, GSTM1, GSTM5, GSTM3, MGST3, PTGES, GSTO1, HPGDS, GSTM4, GSTA4, GSTA3, GSTA5, GSTK1, GSTM2, GSTA1, GSTA2, ACAA1, HSD17B10, HADHA, ACOX3, ACOT7, ACOT8, ACOT2, ECHS1, SLC27A1, HSD17B4, BAAT, HADHB, HADH, SLC27A2, SLC27A3, AASDH, ACOX1, ACSF2, SLC27A4, ACAA2, ACSF3, ACOT4, ACOT1, AMACR, PTGR1, HSD17B12, TECRL, PPT1, ACOT6, PPT2, EGFL8